One subsystem of BiGGr 562_60615, a genome-scale metabolic model of Escherichia coli (genome 562.60615): 14 reactions and 10 genes.
The model file names no subsystems; reactions are grouped by the subsystem or pathway that their identifiers have in BiGG, VMH, KEGG or MetaCyc, so a group may be only a fragment of its pathway.

reaction | equation | compartment | EC | gene rule | PMID
homoserine O-succinyltransferase | L-homoserine + succinyl-CoA(5-) → coenzyme A(4-) + O-succinyl-L-homoserinate(1-) | cytosol | 2.3.1.46 | EPLELBPG_02425 | -
L-amino acid N-acyltransferase | acetyl-CoA(4-) + L-methionine ⇌ N-acetyl-L-methionine(1-) + coenzyme A(4-) + hydron | cytosol | - | EPLELBPG_00480 | -
O-succinylhomoserine lyase (L-cysteine) | L-cysteine zwitterion + O-succinyl-L-homoserinate(1-) → L-cystathionine + hydron + succinate(2-) | cytosol | 2.5.1.48 | EPLELBPG_02500 | -
cystathionine b-lyase | L-cystathionine + H2O → L-homocysteine zwitterion + ammonium + pyruvate | cytosol | 4.4.1.8 | EPLELBPG_03451 or EPLELBPG_00273 | -
homocysteine S-methyltransferase | (S)-S-adenosyl-L-methionine + L-homocysteine zwitterion → S-adenosyl-L-homocysteine zwitterion + hydron + L-methionine | cytosol | 2.1.1, 2.1.1.10 | GAP | -
S-adenosylhomocysteine nucleosidase | S-adenosyl-L-homocysteine zwitterion + H2O → adenine + S-(5-deoxy-D-ribos-5-yl)-L-homocysteine | cytosol | 3.2.2.9 | EPLELBPG_01796 | -
S-ribosylhomocysteine cleavage enzyme | S-(5-deoxy-D-ribos-5-yl)-L-homocysteine → (S)-4,5-dihydroxypentane-2,3-dione + L-homocysteine zwitterion | cytosol | 4.4.1.21 | EPLELBPG_03884 | -
autoinducer-2 kinase | ATP(4-) + (S)-4,5-dihydroxypentane-2,3-dione → ADP(3-) + (2S)-2-hydroxy-3,4-diketopentyl phosphate(2-) + hydron | cytosol | - | EPLELBPG_00410 | -
4,5-dihydroxy-2,3-pentanedione cyclization (spontaneous) | (S)-4,5-dihydroxypentane-2,3-dione → (2R,4S)-2-methyl-2,4-dihydroxydihydrofuran-3-one | cytosol | - | none (spontaneous) | -
(2R,4S)-2-methyl-2,3,3,4-tetrahydroxytetrahydrofuran synthesis (spontaneous) | H2O + (2R,4S)-2-methyl-2,4-dihydroxydihydrofuran-3-one → (2R,4S)-2-methyltetrahydrofuran-2,3,3,4-tetrol | cytosol | - | none (spontaneous) | -
Homocysteine Methyltransferase | L-homocysteine zwitterion + S-methyl-L-methionine → hydron + 2 L-methionine | cytosol | 2.1.1.10 | GAP | -
methionine adenosyltransferase | ATP(4-) + H2O + L-methionine → (S)-S-adenosyl-L-methionine + phosphate + diphosphate(3-) | cytosol | 2.5.1.6 | EPLELBPG_03585 | -
methionine oxidation (spontaneous) | hydrogen peroxide + L-methionine → H2O + L-methionine (S)-S-oxide | cytosol | - | none (spontaneous) | -
methionine oxidation 2 (spontaneous) | hydrogen peroxide + L-methionine → H2O + L-methionine (R)-S-oxide | cytosol | - | none (spontaneous) | -

Subsystem: Methionine Metabolism